myb71 (jotech/gapseq): shikimate degradation I
Organism: an organism or community that the file does not name
4 reactions and 2 genes.

reaction | equation | compartment | EC | gene rule | PMID
Quinate:pyrroloquinoline-quinone 3-oxidoreductase | Quinate + Pyrroloquinoline-quinone => 5-Dehydroquinate + PQQH2 | cytosol | 1.1.5.8 | MYb71_1_232 | -
Shikimate:pyrroloquinoline-quinone 3-oxidoreductase | Pyrroloquinoline-quinone + Shikimate => 3-Dehydroshikimate + PQQH2 | cytosol | 1.1.5.8 | MYb71_1_232 | -
3-Dehydroshikimate hydro-lyase | 3-Dehydroshikimate => H2O + Protocatechuate | cytosol | 4.2.1.118 | MYb71_2_1974 | -
quinate:quinone 3-oxidoreductase | Quinate + C15602 => 5-Dehydroquinate + Reduced quinone | cytosol | 1.1.5.8 | MYb71_1_232 | -